Methionine and cysteine metabolism in Acinetobacter baumannii AB 908 13
Subsystem of AGORA2 Acinetobacter baumannii AB 908 13, a genome-scale metabolic model of Acinetobacter baumannii AB 908 13, version 2.01. It holds 22 reactions and 24 genes.

reaction | equation | compartment | EC | gene rule | PMID
HSERTA: homoserine O-trans-acetylase | Acetyl-CoA + L-homoserine <-> O-Acetyl-L-homoserine + CoA | cytosol | 2.3.1.31 | 1221267.3.400.peg | -
AHSERL2: O-acetylhomoserine (thiol)-lyase | O-Acetyl-L-homoserine + Hydrogen sulfide -> Acetate + H+ + L-homocysteine | cytosol | 2.5.1.49 | 1221267.3.3642.peg or 1221267.3.526.peg | -
AHSERL3: O-Acetyl-L-homoserine acetate-lyase | O-Acetyl-L-homoserine + Reduced thioredoxin + thiosulfate(2-) <-> Acetate + H+ + L-homocysteine + Sulfite + Oxidized thioredoxin | cytosol | 2.5.1.49 | B763_RS0102725 or B763_RS0118985 | -
CYSS3r: cysteine synthase (Thiosulfate) | O-Acetyl-L-serine + Reduced thioredoxin + thiosulfate(2-) <-> Acetate + L-cysteine + H+ + Sulfite + Oxidized thioredoxin | cytosol | 2.5.1.47 | B763_RS0113595 | -
CYSDS: Cysteine Desulfhydrase | L-cysteine + H2O -> Hydrogen sulfide + Ammonium + Pyruvate | cytosol | 4.4.1.1 | B763_RS0101055 | -
CYSS: cysteine synthase | O-Acetyl-L-serine + Hydrogen sulfide -> Acetate + L-cysteine + H+ | cytosol | 2.5.1.47 | 1221267.3.2615_5.peg or 1221267.3.2729_7.peg | -
SHSL2: O-succinylhomoserine lyase (H2S), irreversible | Hydrogen sulfide + O-Succinyl-L-homoserine -> H+ + L-homocysteine + Succinate | cytosol | 4.2.99.9 | B763_RS0102725 or B763_RS0118985 | -
AHC: Adenosylhomocysteinase | S-Adenosyl-L-homocysteine + H2O <-> Adenosine + L-homocysteine | cytosol | 3.3.1.1 | B763_RS0109585 | -
CYSTS: Cystathionine Beta-Synthase | L-homocysteine + L-serine -> L-cystathionine + H2O | cytosol | 4.2.1.22 | 1221267.3.2615_5.peg or 1221267.3.2729_7.peg | -
CYSTL: cystathionine b-lyase | L-cystathionine + H2O -> L-homocysteine + Ammonium + Pyruvate | cytosol | 4.4.1.8 | 1221267.3.209_18.peg | -
HCYSMT: homocysteine S-methyltransferase | S-Adenosyl-L-methionine + L-homocysteine -> S-Adenosyl-L-homocysteine + H+ + L-methionine | cytosol | 2.1.1.10 | 1221267.3.869.peg | -
5MTHCYST: Methyltransferase | 5 Methyltetrahydropteroyltri L glutamate + S-Adenosyl-L-homocysteine + H+ <-> S-Adenosyl-L-methionine + Tetrahydropteroyltri L glutamate | cytosol | 2.1.1.- | B763_RS0114765 | -
AHCYSNS_r: S-adenosylhomocysteine nucleosidase reversible | S-Adenosyl-L-homocysteine + H2O <-> Adenine + S-Ribosyl-L-homocysteine | cytosol | 3.2.2.9 | B763_RS0106330 and B763_RS0106330 | -
METAT: Methionine Adenosyltransferase | ATP + H2O + L-methionine -> S-Adenosyl-L-methionine + phosphate + Diphosphate | cytosol | 2.5.1.6 | B763_RS0104310 | -
METSOXR1r: L-methionine-S-oxide reductase, reversible | L-Methionine Sulfoxide + Reduced thioredoxin <-> H2O + L-methionine + Oxidized thioredoxin | cytosol | 1.8.4.13, 1.8.4.14 | B763_RS0105460 | -
HCYSMT2: Homocysteine Methyltransferase | L-homocysteine + S-Methyl-L-methionine -> H+ + 2 L-methionine | cytosol | 2.1.1.10 | B763_RS0104575 | -
METS: Methionine Synthase | 5-Methyltetrahydrofolate + L-homocysteine -> H+ + L-methionine + 5,6,7,8-Tetrahydrofolate | cytosol | 2.1.1.13 | 1221267.3.918.peg | -
MTHPTGHM: 5 methyltetrahydropteroyltriglutamate homocysteine S methyltransferase | 5 Methyltetrahydropteroyltri L glutamate + L-homocysteine -> L-methionine + Tetrahydropteroyltri L glutamate | cytosol | 2.1.1.14 | 1221267.3.2838_18.peg | -
RE3009C | Phosphoadenosine phosphosulfate + Reduced thioredoxin -> 2 H+ + adenosine 3,5-bismonophosphate(4-) + Sulfite + Oxidized thioredoxin | cytosol | - | B763_RS0118415 and B763_RS0118415 | -
SERATi: Serine acetyltransferase (EC 2.3.1.30) | Acetyl-CoA + L-serine -> O-Acetyl-L-serine + CoA | cytosol | 2.3.1.30 | 1221267.3.2124_1.peg or 1221267.3.3569_1.peg | -
UNK3: 2-keto-4-methylthiobutyrate transamination | 2-keto-4-methylthiobutyrate + L-glutamate -> 2-Oxoglutarate + L-methionine | cytosol | 2.6.1.5, 2.6.1.57 | B763_RS0112360 | -
r0060: L-Serine Ammonia-Lyase Ec:4.3.1.17 | L-serine -> Ammonium + Pyruvate | cytosol | 4.3.1.17 | B763_RS0108585 and B763_RS0108585 | -